Cardiolipin Biosynthesis CL(18:2(9Z,12Z)/16:1(9Z)/18:4(6Z,9Z,12Z,15Z)/18:0) (SMP0217105)

Organism: Homo sapiens
Category: Metabolic

Summary:
Cardiolipin (CL) is an important component of the inner mitochondrial membrane where it constitutes about 20% of the total lipid composition. It is essential for the optimal function of numerous enzymes that are involved in mitochondrial energy metabolism (Wikipedia). Cardiolipin biosynthesis occurs mainly in the mitochondria, but there also exists an alternative synthesis route for CDP-diacylglycerol that takes place in the endoplasmic reticulum. This second route may supplement this pathway. All membrane-localized enzymes are coloured dark green in the image. First, dihydroxyacetone phosphate (or glycerone phosphate) from glycolysis is used by the cytosolic enzyme glycerol-3-phosphate dehydrogenase [NAD(+)] to synthesize sn-glycerol 3-phosphate. Second, the mitochondrial outer membrane enzyme glycerol-3-phosphate acyltransferase esterifies an acyl-group to the sn-1 position of sn-glycerol 3-phosphate to form 1-acyl-sn-glycerol 3-phosphate (lysophosphatidic acid or LPA). Third, the enzyme 1-acyl-sn-glycerol-3-phosphate acyltransferase converts LPA into phosphatidic acid (PA or 1,2-diacyl-sn-glycerol 3-phosphate) by esterifying an acyl-group to the sn-2 position of the glycerol backbone. PA is then transferred to the inner mitochondrial membrane to continue cardiolipin synthesis. Fourth, magnesium-dependent phosphatidate cytidylyltransferase catalyzes the conversion of PA into CDP-diacylglycerol. Fifth, CDP-diacylglycerol--glycerol-3-phosphate 3-phosphatidyltransferase synthesizes phosphatidylglycerophosphate (PGP). Sixth, phosphatidylglycerophosphatase and protein-tyrosine phosphatase dephosphorylates PGP to form phosphatidylglycerol (PG). Last, cardiolipin synthase catalyzes the synthesis of cardiolipin by transferring a phosphatidyl group from a second CDP-diacylglycerol to PG. It requires a divalent metal cation cofactor.

References:
PMID 16678169, PMID 21173190, PMID 22409430, PMID 16460752, PMID 24549054, PMID 7772607, PMID 14702039, PMID 17974005